Alanine, aspartate and glutamate metabolism in Porphyromonas gingivalis
Subsystem of 837.134 (emmamglass/reconstructor), a genome-scale metabolic model of Porphyromonas gingivalis. It holds 13 reactions and 15 genes.
The model file names no subsystems; reactions are grouped by the subsystem or pathway that their identifiers have in BiGG, VMH, KEGG or MetaCyc, so a group may be only a fragment of its pathway.
The model names genes by KEGG entries, such as pgi:PG_1354. These are probably homologs, not this organism's own genes.

reaction | equation | compartment | EC | gene rule | PMID
2-Oxosuccinamate amidohydrolase | 2-Oxosuccinamate + H2O <=> Oxaloacetate + NH3 | cytosol | 3.5.1.-, 3.5.1.3 | pgi:PG_1354 | -
2-oxoglutarate-glutamate aminotransferase | 2-Oxoglutarate + L-Aspartate <=> L-Glutamate + Oxaloacetate | cytosol | 2.6.1.1 | metz:METMT2_0222 | -
GOGAT | NADP + 2 L-Glutamate <=> NADPH + 2-Oxoglutarate + L-Glutamine + H+ | cytosol | 1.4.1.13 | bth:BT_4310 or fmo:C4N19_10325 or pgt:PGTDC60_0311 | -
Glutamate Dehydrogenase 2 | H2O + NADP + L-Glutamate <=> NH3 + NADPH + 2-Oxoglutarate + H+ | cytosol | 1.4.1.3, 1.4.1.4 | bth:BT_4310 or mbj:KQ51_01037 or fmo:C4N19_10325 or pgi:PG_1232 or pgt:PGTDC60_0311 | -
2-Oxoglutaramate amidohydrolase | 2-Oxoglutaramate + H2O <=> NH3 + 2-Oxoglutarate | cytosol | 3.5.1.-, 3.5.1.111, 3.5.1.3 | pgi:PG_1354 | -
4-Aminobutanoate:2-oxoglutarate aminotransferase | GABA + 2-Oxoglutarate <=> L-Glutamate + 4-Oxobutanoate | cytosol | 2.6.1.19 | - | -
(S)-1-Pyrroline-5-Carboxylate:Nadp+ Oxidoreductase | 1-Pyrroline-5-carboxylate + 2 H2O + NADP <=> NADPH + L-Glutamate + H+ | cytosol | 1.5.1.12 | pgi:PG_1269 | -
1-Pyrroline-5-Carboxylate Dehydrogenase | 2 H2O + NAD + 1-Pyrroline-5-carboxylate <=> NADH + L-Glutamate + H+ | cytosol | 1.5.1.12 | pgi:PG_1269 | -
GLUN | H2O + L-Glutamine => NH3 + L-Glutamate | cytosol | 3.5.1.2, 3.5.1.38, 6.3.5.4 | pgi:PG_0530 or pgi:PG_0529 or haxi:HAALTHF_04080n | -
AS | H2O + ATP + L-Aspartate + L-Glutamine => PPi + AMP + L-Glutamate + 2 H+ + L-Asparagine | cytosol | 6.3.5.4 | pgi:PG_1136 | -
ASNN | L-Asparagine + H2O => NH3 + L-Aspartate | cytosol | 3.5.1.1, 3.5.1.38 | pgi:PG_2121 | -
L-ASPARTATE-OXIDASE-RXN | H2O + O2 + L-Aspartate => NH3 + H2O2 + Oxaloacetate | cytosol | 1.4.3.16, 1.4.3.2 | pgi:PG_1576 | -
L-Aspartate ammonia-lyase | L-Aspartate <=> NH3 + Fumarate | cytosol | 3.5.1.38, 4.3.1.1 | pgi:PG_1741 | -